Sphingolipid metabolism in Lacticaseibacillus rhamnosus
Subsystem of Lactobacillus rhamnosus strain ASCC 3029 (Tjmoutinho/Lactobacillus), a genome-scale metabolic model of Lacticaseibacillus rhamnosus. It holds 4 reactions and 4 genes.
The model file names no subsystems; reactions are grouped by the subsystem or pathway that their identifiers have in BiGG, VMH, KEGG or MetaCyc, so a group may be only a fragment of its pathway.

1. beta-D-Galactosyl-1,4-beta-D-glucosylceramide galactohydrolase (rxn11567_c), EC 3.2.1.23
   H2O + LacCer <=> Galactose + Glucocerebroside  (cytosol)
   Genes: 47715_._210_._peg_._32 or 47715_._210_._peg_._33

2. beta-D-Galactosyl-1,4-beta-D-glucosylceramide galactohydrolase (rxn02409_c), EC 3.2.1.23
   H2O + LacCer <=> beta D-Galactose + Glucocerebroside  (cytosol)
   Genes: 47715_._210_._peg_._32 or 47715_._210_._peg_._33

3. Sphingomyelin cholinephosphohydrolase (rxn01844_c), EC 3.1.4.12
   H2O + Sphingomyelin <=> H+ + Ceramide + Phosphocholine  (cytosol)
   Genes: 47715_._210_._peg_._1645

4. Acylneuraminyl hydrolase (rxn02821_c), EC 3.2.1.18
   Neu5Ac + Cerebroside <=> H2O + GM4  (cytosol)
   Genes: 47715_._210_._peg_._502